One subsystem of AGORA2 Escherichia coli SE15, a genome-scale metabolic model of Escherichia coli SE15, version 2.01: 24 reactions and 19 genes.

1. 4-amino-4-deoxychorismate synthase, EC 2.6.1.85
   chorismate + L-glutamine -> 4-amino-4-deoxychorismate + L-glutamate  (cytosol)
   Genes: 431946.3.1733_22.peg or 431946.3.3321_21.peg

2. 4-aminobenzoate synthase, EC 4.1.3.38
   4-amino-4-deoxychorismate -> 4-Aminobenzoate + H+ + Pyruvate  (cytosol)
   Genes: 431946.3.1044.peg

3. dihydropteroate synthase, EC 2.5.1.15
   2-Amino-4-hydroxy-6-hydroxymethyl-7,8-dihydropteridine + 4-Aminobenzoate -> Dihydropteroate + H2O  (cytosol)
   Genes: ECSF_RS16045

4. dihydrofolate synthase, EC 6.3.2.12
   ATP + Dihydropteroate + L-glutamate -> ADP + 7,8-Dihydrofolate + H+ + phosphate  (cytosol)
   Genes: 431946.3.2290_11_19.peg

5. dihydrofolate reductase, EC 1.5.1.3
   7,8-Dihydrofolate + NADP+ <-> Folate + NADPH  (cytosol)
   Genes: ECSF_RS07790 or ECSF_RS00265

6. Dihydrofolate Reductase, EC 1.5.1.3
   7,8-Dihydrofolate + H+ + NADPH <-> NADP+ + 5,6,7,8-Tetrahydrofolate  (cytosol)
   Genes: 431946.3.51_12.peg

7. TetrahydrofolateL-glutamate gamma-ligase (ADP-forming), EC 6.3.2.17
   ATP + L-glutamate + 5,6,7,8-Tetrahydrofolate -> ADP + H+ + phosphate + Tetrahydrofolyl-[Glu](2)  (cytosol)
   Genes: 431946.3.2290_11_19.peg

8. dihydropteroate synthase, EC 2.5.1.15
   2-Amino-4-hydroxy-6-hydroxymethyl-7,8-dihydropteridine diphosphate + 4-Aminobenzoate -> Dihydropteroate + Diphosphate  (cytosol)
   Genes: 431946.3.3143.peg

9. Folylpolyglutamate Synthetase (10Fthf), EC 6.3.2.17
   10-Formyltetrahydrofolate + ATP + 4 L-glutamate -> 10-formyltetrahydrofolate-[Glu](5) + ADP + 3 H2O + H+ + phosphate  (cytosol)
   Genes: ECSF_RS11705 and ECSF_RS11705

10. alkaline phosphatase (Dihydroneopterin), EC 3.1.3.1
   7,8-dihydroneopterin 3-triphosphate(4-) + 3 H2O -> Dihydroneopterin + 2 H+ + 3 phosphate  (cytosol)
   Genes: ECSF_RS01795

11. dihydroneopterin aldolase, EC 4.1.2.25
   Dihydroneopterin -> 2-Amino-4-hydroxy-6-hydroxymethyl-7,8-dihydropteridine + glycolaldehyde  (cytosol)
   Genes: 431946.3.3030_7.peg

12. 2-amino-4-hydroxy-6-hydroxymethyldihydropteridine diphosphokinase, EC 2.7.6.3
   2-Amino-4-hydroxy-6-hydroxymethyl-7,8-dihydropteridine + ATP -> 2-Amino-4-hydroxy-6-hydroxymethyl-7,8-dihydropteridine diphosphate + AMP + H+  (cytosol)
   Genes: 431946.3.158.peg

13. Meso-diaminopimelate D-dehydrogenase, EC 1.4.1.16
   meso-2,6-Diaminoheptanedioate + H2O + NADP+ <-> H+ + L-2-Amino-6-oxopimelate + NADPH + Ammonium  (cytosol)
   Genes: 431946.3.2777.peg

14. Dihydroneopterin triphosphate pyrophosphatase, EC 3.6.1.-
   7,8-dihydroneopterin 3-triphosphate(4-) + H2O -> Dihydroneopterin monophosphate + H+ + Diphosphate  (cytosol)

15. Dihydroneopterin monophosphate dephosphorylase, EC 3.6.1.-
   Dihydroneopterin monophosphate + H2O -> Dihydroneopterin + phosphate  (cytosol)

16. 5-Formethyltetrahydrofolate Cyclo-Ligase, EC 6.3.3.2
   5-formyltetrahydrofolate(2-) + ATP -> ADP + 5,10-Methenyltetrahydrofolate + phosphate  (cytosol)
   Genes: ECSF_RS14470

17. Methenyltetrahydrofolate Cyclohydrolase, EC 3.5.4.9
   H2O + 5,10-Methenyltetrahydrofolate <-> 10-Formyltetrahydrofolate + H+  (cytosol)
   Genes: ECSF_RS02545 and ECSF_RS02545

18. formyltetrahydrofolate deformylase, EC 3.5.1.10
   10-Formyltetrahydrofolate + H2O -> Formate + H+ + 5,6,7,8-Tetrahydrofolate  (cytosol)
   Genes: ECSF_RS06445

19. Methylenetetrahydrofolate Dehydrogenase (NADP), EC 1.5.1.5
   5,10-Methylenetetrahydrofolate + NADP+ <-> 5,10-Methenyltetrahydrofolate + NADPH  (cytosol)
   Genes: ECSF_RS02545 and ECSF_RS02545

20. methylenetetrahydrofolate reductase NADPH2, EC 1.5.1.20
   5-Methyltetrahydrofolate + NADP+ <-> 2 H+ + 5,10-Methylenetetrahydrofolate + NADPH  (cytosol)
   Genes: ECSF_RS20220

21. GTP 7, 8-8, 9-Dihydrolase, EC 3.5.4.16
   GTP + H2O -> Formamidopyrimidine nucleoside triphosphate  (cytosol)
   Genes: ECSF_RS10880

22. Formamidopyrimidine Nucleoside Triphosphate 7, 8-8, 9-Dihydrolase, EC 3.5.4.16
   Formamidopyrimidine nucleoside triphosphate + H2O -> 2,5-Diaminopyrimidine nucleoside triphosphate + Formate + H+  (cytosol)
   Genes: ECSF_RS10880

23. GTP 7, 8-8, 9-Dihydrolase, EC 3.5.4.16
   2,5-Diaminopyrimidine nucleoside triphosphate -> 2,5-Diamino-6-(5-triphosphoryl-3,4-trihydroxy-2-oxopentyl)- amino-4-oxopyrimidine  (cytosol)
   Genes: ECSF_RS10880

24. 2-Amino-4-Hydroxy-6- (Erythro-1, 2, 3-Trihydroxypropyl) Dihydropteridine Triphosphate 7, 8-8, 9-Dihydrolase, EC 3.5.4.16
   7,8-dihydroneopterin 3-triphosphate(4-) + H2O -> 2,5-Diamino-6-(5-triphosphoryl-3,4-trihydroxy-2-oxopentyl)- amino-4-oxopyrimidine  (cytosol)
   Genes: ECSF_RS10880

Genes: 431946.3.1044.peg, 431946.3.1733_22.peg, 431946.3.3321_21.peg, ECSF_RS01795, 431946.3.2777.peg, ECSF_RS07790, ECSF_RS00265, 431946.3.51_12.peg, 431946.3.2290_11_19.peg, 431946.3.3030_7.peg, ECSF_RS16045, 431946.3.3143.peg, ECSF_RS11705, ECSF_RS14470, ECSF_RS06445, 431946.3.158.peg, ECSF_RS20220, ECSF_RS02545, ECSF_RS10880

Subsystem: Folate metabolism